Sulfur metabolism in an organism or community that the file does not name
Subsystem of PV4_base (Unsaif/metabolic_modelling_advancements), a genome-scale metabolic model of an organism or community that the file does not name. It holds 3 reactions and 3 genes.
The model file names no subsystems; reactions are grouped by the subsystem or pathway that their identifiers have in BiGG, VMH, KEGG or MetaCyc, so a group may be only a fragment of its pathway.

1. FMNH2 dependent monooxygenase
   Reduced FMN + O2 + Taurine => Aminoacetaldehyde + FMN + H+ + H2O + Sulfite  (cytosol)

2. Aminoacetaldehyde oxidation
   Aminoacetaldehyde + H2O + NAD+ => Glycine + 2 H+ + NADH  (cytosol)
   Genes: WP_011865764.1

3. Sulfite reductase (NADPH2), EC 1.8.1.2
   5 H+ + 3 NADPH + Sulfite => 3 H2O + Hydrogen sulfide + 3 NADP+  (cytosol)
   Genes: WP_011864471.1 and WP_011864472.1

Genes: WP_011865764.1, WP_011864471.1, WP_011864472.1